De Novo Triacylglycerol Biosynthesis TG(10:0/a-25:0/i-17:0) (SMP0108837, PW109880)

Organism: Bos taurus
Category: Metabolic
Propagated by homology from PW032957

Summary
A triglyceride (TG, triacylglycerol, TAG, or triacylglyceride) is an ester derived from glycerol and three fatty acids. Triglycerides are the main constituents of body fat in humans and other animals, as well as vegetable fat. They are also present in the blood to enable the bidirectional transference of adipose fat and blood glucose from the liver, and are a major component of human skin oils (Wikipedia). De novo biosynthesis of triglycerides is also known as the phosphatidic acid pathway, and it is mainly associated with the liver and adipose tissue. All membrane-localized enzymes are coloured dark green in the image. First, dihydroxyacetone phosphate (or glycerone phosphate) from glycolysis is used by the cytosolic enzyme glycerol-3-phosphate dehydrogenase [NAD(+)] to synthesize sn-glycerol 3-phosphate. Second, the mitochondrial outer membrane enzyme glycerol-3-phosphate acyltransferase esterifies an acyl-group to the sn-1 position of sn-glycerol 3-phosphate to form 1-acyl-sn-glycerol 3-phosphate (lysophosphatidic acid or LPA). The next three steps are localized to the endoplasmic reticulum membrane. The enzyme 1-acyl-sn-glycerol-3-phosphate acyltransferase converts LPA into phosphatidic acid (1,2-diacyl-sn-glycerol 3-phosphate) by esterifying an acyl-group to the sn-2 position of the glycerol backbone. Next, magnesium-dependent phosphatidate phosphatase catalyzes the conversion of phosphatidic acid into diacylglycerol. Last, the enzyme diacylglycerol O-acyltransferase synthesizes triacylglycerol from diacylglycerol and a fatty acyl-CoA.

Proteins
Glycerol-3-phosphate dehydrogenase [NAD(+)], cytoplasmic (GPD1, Q5EA88); Dihydroxyacetone phosphate acyltransferase (GNPAT, A4IF87); Lipin 1 (LPIN1, E1BPE8); Diacylglycerol O-acyltransferase 1 (DGAT1, Q8MK44); 1-acyl-sn-glycerol-3-phosphate acyltransferase alpha (AGPAT1, Q95JH2)

Metabolites
Anteisopentacosanoyl-CoA; Coenzyme A; DG(10:0/a-25:0/0:0); Decanoyl-CoA; Dihydroxyacetone phosphate; Glycerol 3-phosphate; Hydrogen Ion; Isoheptadecanoyl-CoA; LPA(10:0/0:0); NAD; NADH; PA(10:0/a-25:0); Phosphate; TG(10:0/a-25:0/i-17:0); Water

Reactions
1. NADH + Dihydroxyacetone phosphate + Hydrogen Ion => NAD + Glycerol 3-phosphate; catalyst: Glycerol-3-phosphate dehydrogenase [NAD(+)], cytoplasmic (GPD1)
2. Decanoyl-CoA + Glycerol 3-phosphate => Coenzyme A + LPA(10:0/0:0); catalyst: Dihydroxyacetone phosphate acyltransferase (GNPAT)
3. Transport: LPA(10:0/0:0) [Mitochondrial Outer Membrane] => LPA(10:0/0:0) [Endoplasmic Reticulum Membrane]
4. Anteisopentacosanoyl-CoA + LPA(10:0/0:0) => Coenzyme A + PA(10:0/a-25:0); catalyst: 1-acyl-sn-glycerol-3-phosphate acyltransferase alpha (AGPAT1)
5. Water + PA(10:0/a-25:0) => DG(10:0/a-25:0/0:0) + Phosphate; catalyst: Lipin 1 (LPIN1)
6. Isoheptadecanoyl-CoA + DG(10:0/a-25:0/0:0) => Coenzyme A + TG(10:0/a-25:0/i-17:0); catalyst: Diacylglycerol O-acyltransferase 1 (DGAT1)

Linked pathways
Glycolysis via Dihydroxyacetone phosphate

References
PMID 8944226